One subsystem of Path2Models BMID000000141522, a genome-scale metabolic model of Escherichia coli O55:H7 (strain CB9615 / EPEC): 4 reactions and 2 genes.
The model assigns no subsystems; reactions are grouped by the KEGG pathway of their KEGG reaction, so a group may be only a fragment of its pathway. Arrows are two-way because the pipeline did not curate directions.

reaction | equation | compartment | EC | gene rule | PMID
protein N6-(octanoyl)lysine:sulfur sulfurtransferase | 2 5'-deoxyadenosine + 2 L-methionine zwitterion + a [lipoyl-carrier protein] N6-lipoyl-L-lysine <-> 2 S-adenosyl-L-methionine + Protein N6-(octanoyl)lysine + 2 a sulfur acceptor | intracellular | 2.8.1.8 | G2583_0791 | -
octanoyl-[acp]:protein N6-octanoyltransferase | apoprotein + octanoyl-[acyl-carrier protein] <-> Protein N6-(octanoyl)lysine + holo-[acyl-carrier protein] | intracellular | 2.3.1.181 | G2583_0793 | -
lipoyl-[acp]:protein N6-lipoyltransferase | holo-[acyl-carrier protein] + a [lipoyl-carrier protein] N6-lipoyl-L-lysine <-> Lipoyl-[acp] + apoprotein | intracellular | 2.3.1.181 | G2583_0793 | -
octanoyl-[acp]:sulfur sulfurtransferase | 2 5'-deoxyadenosine + 2 L-methionine zwitterion + Lipoyl-[acp] <-> 2 S-adenosyl-L-methionine + 2 a sulfur acceptor + octanoyl-[acyl-carrier protein] | intracellular | 2.8.1.8 | G2583_0791 | -

Subsystem: Lipoic acid metabolism